A KEGG organism pathway
Organism: Capnocytophaga sp. H2931 (Prokaryotes > Bacteria > Bacteroidota > Capnocytophaga)
Derived from the reference map by orthology, which does not show that the pathway is active here.

[Reactions]
* Succinate semialdehyde => Succinate. Succinate semialdehyde + NAD+ + H2O <=> Succinate + NADH + H+ (R00713, EC 1.2.1.16). Catalysed by succinate-semialdehyde dehydrogenase / glutarate-semialdehyde dehydrogenase: CGC52_02600.
* Succinate semialdehyde => Succinate. Succinate semialdehyde + NADP+ + H2O <=> Succinate + NADPH + H+ (R00714, EC 1.2.1.16, 1.2.1.79). Catalysed by succinate-semialdehyde dehydrogenase / glutarate-semialdehyde dehydrogenase: CGC52_02600.
* L-Glutamate <=> Ammonia + 2-Oxoglutarate. L-Glutamate + NAD+ + H2O <=> 2-Oxoglutarate + Ammonia + NADH + H+ (R00243, EC 1.4.1.3). Catalysed by glutamate dehydrogenase (NAD(P)+): CGC52_00050.
* L-Glutamate <=> Ammonia + 2-Oxoglutarate. L-Glutamate + NADP+ + H2O <=> 2-Oxoglutarate + Ammonia + NADPH + H+ (R00248, EC 1.4.1.3). Catalysed by glutamate dehydrogenase (NAD(P)+): CGC52_00050.
* L-Glutamate => L-Glutamine. ATP + L-Glutamate + Ammonia <=> ADP + Orthophosphate + L-Glutamine (R00253, EC 6.3.1.2). Catalysed by glutamine synthetase: CGC52_06505.
* L-Glutamine => Ammonia + L-Glutamate. L-Glutamine + H2O <=> L-Glutamate + Ammonia (R00256, EC 6.3.5.5). Catalysed by carbamoyl-phosphate synthase large subunit: CGC52_09875; carbamoyl-phosphate synthase small subunit: CGC52_09995.
* L-Glutamine => Carbamoyl phosphate. 2 ATP + L-Glutamine + HCO3- + H2O <=> 2 ADP + Orthophosphate + L-Glutamate + Carbamoyl phosphate (R00575, EC 6.3.5.5). Catalysed by carbamoyl-phosphate synthase large subunit: CGC52_09875; carbamoyl-phosphate synthase small subunit: CGC52_09995.
* L-Glutamine => 5-Phosphoribosylamine. 5-Phosphoribosylamine + Diphosphate + L-Glutamate <=> L-Glutamine + 5-Phospho-alpha-D-ribose 1-diphosphate + H2O (R01072, EC 2.4.2.14). Catalysed by amidophosphoribosyltransferase: CGC52_06260.
* (S)-1-Pyrroline-5-carboxylate <=> L-Glutamate. (S)-1-Pyrroline-5-carboxylate + NAD+ + 2 H2O <=> L-Glutamate + NADH + H+ (R00707, EC 1.2.1.88). Catalysed by 1-pyrroline-5-carboxylate dehydrogenase: pruA (CGC52_02455).
* (S)-1-Pyrroline-5-carboxylate <=> L-Glutamate. (S)-1-Pyrroline-5-carboxylate + NADP+ + 2 H2O <=> L-Glutamate + NADPH + H+ (R00708, EC 1.2.1.88). Catalysed by 1-pyrroline-5-carboxylate dehydrogenase: pruA.
* Pyruvate => L-Alanine. L-Alanine + NAD+ + H2O <=> Pyruvate + Ammonia + NADH + H+ (R00396, EC 1.4.1.1). Catalysed by alanine dehydrogenase: CGC52_11030, ald (CGC52_07935).
* L-Aspartate <=> Oxaloacetate. L-Aspartate + 2-Oxoglutarate <=> Oxaloacetate + L-Glutamate (R00355, EC 2.6.1.1). Catalysed by aspartate aminotransferase: CGC52_10360, CGC52_10415.
* L-Aspartate => L-Asparagine. ATP + L-Aspartate + Ammonia <=> AMP + Diphosphate + L-Asparagine (R00483, EC 6.3.1.1). Catalysed by aspartate--ammonia ligase: CGC52_09625.
* L-Asparagine => L-Aspartate. L-Asparagine + H2O <=> L-Aspartate + Ammonia (R00485, EC 3.5.1.1). Catalysed by L-asparaginase: CGC52_10045, CGC52_10955.
* L-Aspartate => Fumarate. L-Aspartate <=> Fumarate + Ammonia (R00490, EC 4.3.1.1). Catalysed by aspartate ammonia-lyase: aspA (CGC52_06185).
* L-Aspartate <=> L-Asparagine. ATP + L-Aspartate + L-Glutamine + H2O <=> AMP + Diphosphate + L-Asparagine + L-Glutamate (R00578, EC 6.3.5.4). Catalysed by asparagine synthase (glutamine-hydrolysing): asnB (CGC52_04600).
* L-Aspartate => N6-(1,2-Dicarboxyethyl)-AMP. GTP + IMP + L-Aspartate <=> GDP + Orthophosphate + N6-(1,2-Dicarboxyethyl)-AMP (R01135, EC 6.3.4.4). Catalysed by adenylosuccinate synthase: CGC52_00845.
* N6-(1,2-Dicarboxyethyl)-AMP => Fumarate. N6-(1,2-Dicarboxyethyl)-AMP <=> Fumarate + AMP (R01083, EC 4.3.2.2). Catalysed by adenylosuccinate lyase: CGC52_02350.
* L-Aspartate => N-Carbamoyl-L-aspartate. Carbamoyl phosphate + L-Aspartate <=> Orthophosphate + N-Carbamoyl-L-aspartate (R01397, EC 2.1.3.2). Catalysed by aspartate carbamoyltransferase catalytic subunit: CGC52_08665.

Name of this pathway: Alanine, aspartate and glutamate metabolism - Capnocytophaga sp. H2931
KEGG pathway capq00250
Class: Metabolism > Amino acid metabolism
